Pyrimidine synthesis in Stenotrophomonas maltophilia ISMMS3
Subsystem of AGORA2 Stenotrophomonas maltophilia ISMMS3, a genome-scale metabolic model of Stenotrophomonas maltophilia ISMMS3, version 2.01. It holds 9 reactions and 16 genes.

reaction | equation | compartment | EC | gene rule | PMID
Carbamoyl-Phosphate Synthase (Glutamine-Hydrolysing) | 2 ATP + L-glutamine + H2O + Bicarbonate => 2 ADP + Carbamoyl phosphate + L-glutamate + 2 H+ + phosphate | cytosol | 6.3.5.5 | Stenotrophomonas_maltophilia_ISMMS3__.RAST.CDS.2034 and Stenotrophomonas_maltophilia_ISMMS3__.RAST.CDS.2036 | -
aspartate carbamoyltransferase | L-aspartate + Carbamoyl phosphate => N-Carbamoyl-L-aspartate + H+ + phosphate | cytosol | 2.1.3.2 | Stenotrophomonas_maltophilia_ISMMS3__.RAST.CDS.1080 | -
Dihydroorotase | (S)-dihydroorotate + H2O <=> N-Carbamoyl-L-aspartate + H+ | cytosol | 3.5.2.3 | Stenotrophomonas_maltophilia_ISMMS3__.RAST.CDS.3047 | -
CTP Synthase (Glutamine) | ATP + L-glutamine + H2O + UTP => ADP + CTP + L-glutamate + 2 H+ + phosphate | cytosol | 6.3.4.2 | Stenotrophomonas_maltophilia_ISMMS3__.RAST.CDS.1597 | -
dihydoorotic acid dehydrogenase (quinone8) | (S)-dihydroorotate + Ubiquinone-8 => Orotate + Ubiquinol-8 | cytosol | 1.3.5.2 | Stenotrophomonas_maltophilia_ISMMS3__.RAST.CDS.1941 | -
Orotidine-5-phosphate pyrophosphate phosphoribosyltransferase | Orotate + 5-Phospho-alpha-D-ribose 1-diphosphate => Orotidine 5-phosphate + Diphosphate | cytosol | 2.4.2.10 | Stenotrophomonas_maltophilia_ISMMS3__.RAST.CDS.336 | -
Orotidine-5-Phosphate Decarboxylase | H+ + Orotidine 5-phosphate => CO2 + UMP | cytosol | 4.1.1.23 | Stenotrophomonas_maltophilia_ISMMS3__.RAST.CDS.83 | -
dihydroorotic acid (menaquinone-8) | (S)-dihydroorotate + Menaquinone 8 => Menaquinol 8 + Orotate | cytosol | 1.3.5.2 | Stenotrophomonas_maltophilia_ISMMS3__.RAST.CDS.1941 | -
yUMP synthetase | alpha-D-Ribose 5-phosphate + uracil <=> H2O + Pseudouridine 5-phosphate | cytosol | 4.2.1.70 | (Stenotrophomonas_maltophilia_ISMMS3__.RAST.CDS.3170 and Stenotrophomonas_maltophilia_ISMMS3__.RAST.CDS.3132) or (Stenotrophomonas_maltophilia_ISMMS3__.RAST.CDS.4282 and Stenotrophomonas_maltophilia_ISMMS3__.RAST.CDS.2984 and Stenotrophomonas_maltophilia_ISMMS3__.RAST.CDS.3487 and Stenotrophomonas_maltophilia_ISMMS3__.RAST.CDS.487 and Stenotrophomonas_maltophilia_ISMMS3__.RAST.CDS.857 and Stenotrophomonas_maltophilia_ISMMS3__.RAST.CDS.2998) | -

Genes: Stenotrophomonas_maltophilia_ISMMS3__.RAST.CDS.1080, Stenotrophomonas_maltophilia_ISMMS3__.RAST.CDS.2034, Stenotrophomonas_maltophilia_ISMMS3__.RAST.CDS.2036, Stenotrophomonas_maltophilia_ISMMS3__.RAST.CDS.1597, Stenotrophomonas_maltophilia_ISMMS3__.RAST.CDS.1941, Stenotrophomonas_maltophilia_ISMMS3__.RAST.CDS.3047, Stenotrophomonas_maltophilia_ISMMS3__.RAST.CDS.83, Stenotrophomonas_maltophilia_ISMMS3__.RAST.CDS.336, Stenotrophomonas_maltophilia_ISMMS3__.RAST.CDS.3170, Stenotrophomonas_maltophilia_ISMMS3__.RAST.CDS.3132, Stenotrophomonas_maltophilia_ISMMS3__.RAST.CDS.4282, Stenotrophomonas_maltophilia_ISMMS3__.RAST.CDS.2984, Stenotrophomonas_maltophilia_ISMMS3__.RAST.CDS.3487, Stenotrophomonas_maltophilia_ISMMS3__.RAST.CDS.487, Stenotrophomonas_maltophilia_ISMMS3__.RAST.CDS.857, Stenotrophomonas_maltophilia_ISMMS3__.RAST.CDS.2998